One subsystem of iJB785 (BioModels BIOMD0000001083), a genome-scale metabolic model of an unnamed organism: 13 reactions and 20 genes.
The model assigns no subsystems; reactions are grouped by the KEGG pathway of their KEGG reaction, so a group may be only a fragment of its pathway.

1. L-alanine dehydrogenase, EC 1.4.1.1
   L-Alanine + H2O + NAD+ <=> H+ + NADH + Ammonium + Pyruvate  (cytosol)
   Genes: SYNPCC7942_RS08945

2. Alanine glyoxylate aminotransferase  irreversible, EC 2.6.1.44
   L-Alanine + Glyoxylate => Glycine + Pyruvate  (cytosol)
   Genes: SYNPCC7942_RS10975

3. Aspartate transaminase, EC 2.6.1.1
   2-Oxoglutarate + L-Aspartate <=> L-Glutamate + Oxaloacetate  (cytosol)
   Genes: SYNPCC7942_RS12930

4. Glutamine synthetase, EC 6.3.1.2
   ATP + L-Glutamate + Ammonium => ADP + L-Glutamine + H+ + Phosphate  (cytosol)
   Genes: SYNPCC7942_RS00860 or SYNPCC7942_RS11670 or SYNPCC7942_RS10955

5. Carbamoyl-phosphate synthase (glutamine-hydrolysing), EC 6.3.5.5
   2 ATP + L-Glutamine + H2O + Bicarbonate => 2 ADP + Carbamoyl phosphate + L-Glutamate + 2 H+ + Phosphate  (cytosol)
   Genes: carB [SYNPCC7942_RS03645] and SYNPCC7942_RS10760

6. Aspartate carbamoyltransferase, EC 2.1.3.2
   L-Aspartate + Carbamoyl phosphate <=> N-Carbamoyl-L-aspartate + H+ + Phosphate  (cytosol)
   Genes: SYNPCC7942_RS02475 and SYNPCC7942_RS03430

7. Glutamine phosphoribosyldiphosphate amidotransferase, EC 2.4.2.14
   L-Glutamine + H2O + 5-Phospho-alpha-D-ribose 1-diphosphate => L-Glutamate + Diphosphate + 5-Phospho-beta-D-ribosylamine  (cytosol)
   Genes: SYNPCC7942_RS00020

8. Asparagine synthase (glutamine-hydrolysing), EC 6.3.5.4
   L-Aspartate + ATP + L-Glutamine + H2O => AMP + L-Asparagine + L-Glutamate + H+ + Diphosphate  (cytosol)
   Genes: SYNPCC7942_RS00590 and gatA [SYNPCC7942_RS10735] and SYNPCC7942_RS11805 and SYNPCC7942_RS06715

9. L-asparaginase, EC 3.5.1.38, 3.5.5.4, 3.5.1.1
   L-Asparagine + H2O => L-Aspartate + Ammonium  (cytosol)
   Genes: SYNPCC7942_RS00840

10. Argininosuccinate synthase, EC 6.3.4.5
   L-Aspartate + ATP + L-Citrulline => AMP + N(omega)-(L-Arginino)succinate + H+ + Diphosphate  (cytosol)
   Genes: SYNPCC7942_RS00045

11. Argininosuccinate lyase, EC 4.3.2.1
   N(omega)-(L-Arginino)succinate => L-Arginine + Fumarate  (cytosol)
   Genes: SYNPCC7942_RS12575

12. Adenylosuccinate synthase, EC 6.3.4.4
   L-Aspartate + GTP + IMP => N6-(1,2-Dicarboxyethyl)-AMP + GDP + 2 H+ + Phosphate  (cytosol)
   Genes: SYNPCC7942_RS12245

13. Adenylsuccinate lyase, EC 4.3.2.2
   N6-(1,2-Dicarboxyethyl)-AMP => AMP + Fumarate  (cytosol)
   Genes: SYNPCC7942_RS01605

Subsystem: Alanine, aspartate and glutamate metabolism